AGORA2 Escherichia coli HM605: genome-scale metabolic model of Escherichia coli HM605 (version 2.01)
AGORA2 reconstructs the metabolism of human-associated microbes: drafts from KBase/ModelSEED refined with the DEMETER pipeline (Heinken et al. 2023, PMID 36658342).

The model has 3544 reactions, 3098 metabolites and 1423 genes. Metabolites by compartment: cytosol 1998, extracellular space 550, periplasm 550.

Subsystems (reactions, genes):
- Transport, periplasmatic: 1135, 0
- Exchange/demand reaction: 570, 115
- Glycerophospholipid metabolism: 204, 78
- Drug metabolism: 182, 4
- Fatty acid synthesis: 125, 15
- Nucleotide interconversion: 86, 77
- Arginine and proline metabolism: 43, 68
- Cell wall biosynthesis: 39, 38
- Reactions with no subsystem: 39, 18
- Glycolysis/gluconeogenesis: 38, 75
- Pyruvate metabolism: 34, 86
- Xenobiotics metabolism: 34, 44
- Valine, leucine, and isoleucine metabolism: 32, 39
- Lipopolysaccharide biosynthesis: 31, 35
- Pentose phosphate pathway: 30, 45
- Methionine and cysteine metabolism: 30, 43
- Pentose and glucuronate interconversions: 29, 56
- Folate metabolism: 29, 32
- Fructose and mannose metabolism: 29, 57
- Ubiquinone and other terpenoid-quinone biosynthesis: 27, 16
- Starch and sucrose metabolism: 26, 28
- Citric acid cycle: 24, 46
- Glycine, serine, alanine, and threonine metabolism: 24, 47
- Flavonoid, isoflavonoid, and polyphenol metabolism: 23, 21
- Pyrimidine synthesis: 23, 23
- Lysine metabolism: 21, 27
- Fatty acid oxidation: 21, 22
- Glyoxylate and dicarboxylate metabolism: 20, 41
- Vitamin B12 metabolism: 20, 13
- Aminosugar metabolism: 20, 32
- NAD metabolism: 20, 31
- Terpenoid backbone biosynthesis: 20, 17
- Biotin metabolism: 19, 12
- Phenylalanine metabolism: 19, 27
- Tryptophan metabolism: 18, 28
- Peptide metabolism: 18, 10
- Histidine metabolism: 17, 20
- Pyrimidine catabolism: 16, 22
- Propanoate metabolism: 16, 34
- Purine catabolism: 16, 26
- Miscellaneous: 16, 31
- Vitamin B2 metabolism: 16, 21
- Vitamin B6 metabolism: 15, 26
- Sulfur metabolism: 15, 22
- Thiamine metabolism: 15, 23
- Galactose metabolism: 15, 24
- CoA synthesis: 13, 11
- Purine synthesis: 13, 14
- Sphingolipid metabolism: 13, 8
- Glutathione metabolism: 12, 22
- Glutamate metabolism: 12, 22
- Alanine and aspartate metabolism: 12, 17
- Inositol phosphate metabolism: 11, 10
- Butanoate metabolism: 9, 12
- Heme synthesis: 9, 11
- Ascorbate and aldarate metabolism: 8, 11
- Tyrosine metabolism: 8, 22
- Beta-alanine metabolism: 8, 19
- Urea cycle: 8, 17
- N-glycan degradation: 8, 9
- Bile acid metabolism: 7, 3
- Nucleotide sugar metabolism: 6, 13
- Others: 6, 8
- Methane metabolism: 5, 6
- Plant polysaccharide degradation: 5, 4
- Cholesterol metabolism: 5, 6
- O-glycan degradation: 5, 3
- Unassigned: 5, 8
- Aminobenzoate degradation: 4, 6
- Nucleotide salvage pathway: 4, 6
- Phenylpropanoid biosynthesis: 4, 2
- Squalene and cholesterol synthesis: 4, 7
- Primary amine metabolism: 4, 5
- Geraniol degradation: 4, 9
- Nitrogen metabolism: 4, 4
- Vitamin A metabolism: 4, 17
- Zeatin biosynthesis: 3, 4
- Fluorobenzoate degradation: 3, 1
- Benzoate degradation: 3, 2
- Steroid metabolism: 3, 6
- Tetrahydrobiopterin metabolism: 3, 2
- Fatty acid biosynthesis: 3, 2
- Taurine and hypotaurine metabolism: 3, 9
- ROS detoxification: 3, 7
- Toluene degradation: 2, 3
- Atrazine degradation: 2, 2
- Oxidative phosphorylation: 2, 3
- Biosynthesis of siderophore group nonribosomal peptides: 2, 3
- Nicotine degradation: 2, 2
- Diterpenoid biosynthesis: 2, 1
- tRNA Charging: 2, 3
- Bile acid synthesis: 2, 15
- Histone phosphorylation: 2, 6
- Limonene and pinene degradation: 2, 3
- Naphthalene degradation: 2, 5
- CoA catabolism: 2, 3
- Isoquinoline alkaloid biosynthesis: 2, 2
- Selenoamino acid metabolism: 2, 4
- Carbon fixation pathways in prokaryotes: 1, 5
- Glycine, serine and threonine metabolism: 1, 1
- Ether lipid metabolism: 1, 1
- Transport, extracellular: 1, 0
- C5-branched dibasic acid metabolism: 1, 2
- Heparan sulfate degradation: 1, 2
- Glycosphingolipid metabolism: 1, 2
- Arachidonic acid metabolism: 1, 2
- D-Arginine and D-ornithine metabolism: 1, 2
- Cyanoamino acid metabolism: 1, 3
- Lipoate metabolism: 1, 1
- Phosphatidylinositol phosphate metabolism: 1, 1
- Carbon fixation in photosynthetic organisms: 1, 1